One subsystem of AGORA2 Sarcina nov ERR1022468, a genome-scale metabolic model of Sarcina nov ERR1022468, version 2.01: 13 reactions and 13 genes.

reaction | equation | compartment | EC | gene rule | PMID
Adenosylhomocysteinase | S-Adenosyl-L-homocysteine + Water ⇌ Adenosine + L-homocysteine | cytosol | 3.3.1.1 | ERR1022468.contigs.RAST.CDS.2860 | -
O-Acetyl-L-homoserine acetate-lyase | O-Acetyl-L-homoserine + Reduced thioredoxin + thiosulfate(2-) ⇌ Acetate + proton + L-homocysteine + Sulfite + Oxidized thioredoxin | cytosol | 2.5.1.49 | ERR1022468.contigs.RAST.CDS.985 | -
cysteine synthase (Thiosulfate) | O-Acetyl-L-serine + Reduced thioredoxin + thiosulfate(2-) ⇌ Acetate + L-cysteine + proton + Sulfite + Oxidized thioredoxin | cytosol | 2.5.1.47 | ERR1022468.contigs.RAST.CDS.3638 or ERR1022468.contigs.RAST.CDS.1013 | -
5-MethyltetrahydrofolateL-homocysteine S-methyltransferase | 5-Methyltetrahydrofolate + L-homocysteine ⇌ proton + L-methionine + 5,6,7,8-Tetrahydrofolate | cytosol | 2.1.1.13 | ERR1022468.contigs.RAST.CDS.170 | -
Methionine Adenosyltransferase | ATP + Water + L-methionine → S-Adenosyl-L-methionine + hydrogenphosphate + Diphosphate | cytosol | 2.5.1.6 | ERR1022468.contigs.RAST.CDS.3443 | -
S-adenosylhomocysteine nucleosidase reversible | S-Adenosyl-L-homocysteine + Water ⇌ Adenine + S-Ribosyl-L-homocysteine | cytosol | 3.2.2.9 | (ERR1022468.contigs.RAST.CDS.1995 or ERR1022468.contigs.RAST.CDS.360) and (ERR1022468.contigs.RAST.CDS.1995 or ERR1022468.contigs.RAST.CDS.360) | -
S-ribosylhomocysteine cleavage enzyme | S-Ribosyl-L-homocysteine → 4,5-dihydroxy-2,3-pentanedione + L-homocysteine | cytosol | 4.4.1.21 | ERR1022468.contigs.RAST.CDS.1784 | -
O-acetylhomoserine (thiol)-lyase | O-Acetyl-L-homoserine + Hydrogen sulfide → Acetate + proton + L-homocysteine | cytosol | 2.5.1.49 | ERR1022468.contigs.RAST.CDS.985 | -
homoserine O-succinyltransferase | L-homoserine + Succinyl-CoA → Coenzyme A + O-Succinyl-L-homoserine | cytosol | 2.3.1.46 | ERR1022468.contigs.RAST.CDS.1628 | -
O-succinylhomoserine lyase (H2S), irreversible | Hydrogen sulfide + O-Succinyl-L-homoserine → proton + L-homocysteine + Succinate | cytosol | 4.2.99.9 | ERR1022468.contigs.RAST.CDS.985 | -
Serine acetyltransferase (EC 2.3.1.30) | Acetyl-CoA + L-serine → O-Acetyl-L-serine + Coenzyme A | cytosol | 2.3.1.30 | ERR1022468.contigs.RAST.CDS.1012 | -
cysteine synthase | O-Acetyl-L-serine + Hydrogen sulfide → Acetate + L-cysteine + proton | cytosol | 2.5.1.47 | ERR1022468.contigs.RAST.CDS.1013 or ERR1022468.contigs.RAST.CDS.3638 | -
L-Serine Ammonia-Lyase Ec:4.3.1.17 | L-serine → Ammonium + Pyruvate | cytosol | 4.3.1.17 | ERR1022468.contigs.RAST.CDS.1030 and ERR1022468.contigs.RAST.CDS.1029 | -

Genes: ERR1022468.contigs.RAST.CDS.2860, ERR1022468.contigs.RAST.CDS.1995, ERR1022468.contigs.RAST.CDS.360, ERR1022468.contigs.RAST.CDS.985, ERR1022468.contigs.RAST.CDS.1013, ERR1022468.contigs.RAST.CDS.3638, ERR1022468.contigs.RAST.CDS.1628, ERR1022468.contigs.RAST.CDS.3443, ERR1022468.contigs.RAST.CDS.170, ERR1022468.contigs.RAST.CDS.1784, ERR1022468.contigs.RAST.CDS.1012, ERR1022468.contigs.RAST.CDS.1030, ERR1022468.contigs.RAST.CDS.1029

Subsystem: Methionine and cysteine metabolism